Reactions with no subsystem in Cutibacterium acnes TypeIA2 P acn33
Subsystem of AGORA2 Cutibacterium acnes TypeIA2 P acn33, a genome-scale metabolic model of Cutibacterium acnes TypeIA2 P acn33, version 2.01. It holds 23 reactions and 54 genes.

- ADP [cytosol] + 4 H+ [extracellular space] + phosphate [cytosol] -> ATP [cytosol] + H2O [cytosol] + 3 H+ [cytosol]. ATP synthase (four protons for one ATP) (EC 3.6.3.14), encoded by (TIA2EST2_RS06115 or WP_002516827.1) and TIA2EST2_RS06125 and TIA2EST2_RS06155 and unknown gene and TIA2EST2_RS06120 and unknown gene and TIA2EST2_RS06135 and TIA2EST2_RS06130 and unknown gene. MetaNetX MNXR81785.
- 2 Ferrocytochrome C + 2 H+ + 0.5 O2 -> 2 Ferricytochrome c + H2O in the cytosol. cytochrome-c oxidase (2 protons) (EC 1.9.3.1), encoded by TIA2EST2_RS03495 or TIA2EST2_RS03500 or TIA2EST2_RS03560. MetaNetX MNXR68605.
- 2 Ferrocytochrome C [cytosol] + 6 H+ [cytosol] + 0.5 O2 [cytosol] -> 2 Ferricytochrome c [cytosol] + H2O [cytosol] + 4 H+ [extracellular space]. cytochrome-c oxidase (H+/e- = 2) (EC 1.9.3.1), encoded by TIA2EST2_RS03500 and TIA2EST2_RS03495 and unknown gene and TIA2EST2_RS03560. MetaNetX MNXR80471.
- 2 H+ [cytosol] + 0.5 O2 [cytosol] + Ubiquinol-8 [cytosol] -> H2O [cytosol] + 2 H+ [extracellular space] + Ubiquinone-8 [cytosol]. cytochrome oxidase bd (ubiquinol-8: 2 protons) (EC 1.10.3.14), encoded by 1114966.3.188.peg or 1114966.3.189_17.peg. MetaNetX MNXR55178.
- 2 Fe2+ + H+ + NAD+ <-> 2 Fe3+ + NADH in the cytosol. Fe2 NAD oxidoreductase, encoded by TIA2EST2_RS10475. MetaNetX MNXR7459.
- 0.0079397 10-Formyltetrahydrofolate + 0.0079397 2-Demethylmenaquinone 8 + 0.0079397 5-Methyltetrahydrofolate + 0.0079397 acyl carrier protein + 0.0018061 Peptidoglycan polymer (n subunits) + 0.0079397 Adenosylcobalamin + 0.0018061 Anteisoheptadecanoyllipoteichoic acid (n=24), linked, unsubstituted + 0.0018061 Anteisoheptadecanoyllipoteichoic acid (n=24), linked, N-acetyl-D-glucosamine + 0.0018061 Anteisoheptadecanoyllipoteichoic acid (n=24), linked, D-alanine substituted + 0.0018061 Anteisoheptadecanoyllipoteichoic acid (n=24), linked, glucose substituted + 0.26756 L-alanine + 0.0079397 S-Adenosyl-L-methionine + 0.1934 L-arginine + 0.14833 L-asparagine + 0.14833 L-aspartate + 41.2914 ATP + 0.0079397 calcium(2+) + 0.0079397 Chloride + 0.0085871 cardiolipin (tetraoctadecanoyl, n-C18:0) + 0.0085871 cardiolipin (14-methyl-hexadecanoyl, anteiso-C17) + 0.0085871 cardiolipin (15-methyl-hexadecanoyl, iso-C17) + 0.0079397 CoA + 0.0079397 Co2+ + 0.026124 CTP + 0.0079397 Cu2+ + 0.056954 L-cysteine + 0.010748 dATP + 0.016122 dCTP + 0.016122 dGTP + DNA replication + 0.010748 dTTP + 0.0079397 FAD + 0.0079397 Fe2+ + 0.0079397 Fe3+ + 0.261 L-glutamine + 0.261 L-glutamate + 0.40933 Glycine + 0.0018061 glycerol teichoic acid (n=45), linked, unsubstituted + 0.0018061 glycerol teichoic acid (n=45), linked, D-ala substituted + 0.0018061 glycerol teichoic acid (n=45), linked, glucose substituted + 0.0079397 Reduced glutathione + 0.042403 GTP + 41.257 H+ + 0.081948 L-histidine + 0.0018061 Isoheptadecanoyllipoteichoic acid (n=24), linked, unsubstituted + 0.0018061 Isoheptadecanoyllipoteichoic acid (n=24), linked, N-acetyl-D-glucosamine + 0.0018061 Isoheptadecanoyllipoteichoic acid (n=24), linked, D-alanine substituted + 0.0018061 Isoheptadecanoyllipoteichoic acid (n=24), linked, glucose substituted + 0.27043 L-isoleucine + 0.0079397 potassium + 0.34746 L-leucine + 0.3237 L-lysine + 0.1135 L-methionine + 0.0079397 magnesium + 0.0079397 Mn2+ + 0.0079397 Menaquinone 8 + 0.0079397 NAD+ + 0.0079397 NADP+ + 0.0085871 phosphatidylethanolamine (dioctadecanoyl, n-C18:0) + 0.0085871 Phosphatidylethanolamine (14-methyl-hexadecanoyl, anteiso-C17) + 0.0085871 Phosphatidylethanolamine (15-methyl-hexadecanoyl, iso-C17) + 0.0085871 Phosphatidylglycerol (dioctadecanoyl, n-C18:0) + 0.0085871 Phosphatidylglycerol (14-methyl-hexadecanoyl, anteiso-C17) + 0.0085871 Phosphatidylglycerol (15-methyl-hexadecanoyl, iso-C17) + 0.17619 L-phenylalanine + 0.0079397 Protoheme + 0.16103 L-proline + Protein biosynthesis + 0.0079397 Putrescine + 0.0079397 Pyridoxal 5-phosphate + 0.0079397 Ubiquinone-8 + 0.0079397 Riboflavin + RNA transcription + 0.21675 L-serine + 0.0079397 Siroheme + 0.0079397 sulfate + 0.0079397 Spermidine + 0.0018061 Stearoyllipoteichoic acid (n=24), linked, unsubstituted + 0.0018061 Stearoyllipoteichoic acid (n=24), linked, N-acetyl-D-glucosamine + 0.0018061 Stearoyllipoteichoic acid (n=24), linked, D-alanine substituted + 0.0018061 Stearoyllipoteichoic acid (n=24), linked, glucose substituted + 0.0018061 minor teichoic acid (acetylgalactosamine glucose phosphate, n=30) + 0.0079397 5,6,7,8-Tetrahydrofolate + 0.0079397 Thiamine diphosphate + 0.18684 L-threonine + 0.054496 L-tryptophan + 0.11104 L-tyrosine + 0.0018061 Undecaprenyl diphosphate + 0.001806 UDP-D-glucuronate + 0.028225 UTP + 0.30772 L-valine + 0.0079397 Zinc -> 0.0072242 Peptidoglycan polymer (n-1 subunits) + 41.257 ADP + 0.0079397 apoprotein + Produced biomass + 0.0079397 Cobinamide + 0.0079397 5,6-Dimethylbenzimidazole + 45.354 H2O + 41.2491 phosphate + 0.18489 Diphosphate in the cytosol. bio1, no gene assigned.
- H+ + NADH + Riboflavin -> NAD+ + Reduced riboflavin in the cytosol. flavin reductase (NAD) (EC 1.5.1.36, 1.5.1.41), encoded by TIA2EST2_RS08590. MetaNetX MNXR82867.
- Hydrogen [cytosol] + 2 H+ [cytosol] + Ubiquinone-8 [cytosol] -> 2 H+ [extracellular space] + Ubiquinol-8 [cytosol]. hydrogenase (ubiquinone-8: 2 protons) (EC 1.12.99.6), encoded by unknown gene and TIA2EST2_RS00895 and unknown genes. MetaNetX MNXR69266.
- H+ + NADH + Ubiquinone-8 -> NAD+ + Ubiquinol-8 in the cytosol. NADH dehydrogenase (ubiquinone-8 ) (EC 1.6.5.3), encoded by WP_002516021.1 or TIA2EST2_RS00790 or WP_002516075.1 or WP_002522907.1 or WP_002516088.1 or WP_002524672.1. MetaNetX MNXR83430.
- 4.5 H+ [cytosol] + NADH [cytosol] + Ubiquinone-8 [cytosol] -> 3.5 H+ [extracellular space] + NAD+ [cytosol] + Ubiquinol-8 [cytosol]. NADH dehydrogenase (ubiquinone-8 & 3.5 protons) (EC 1.6.5.3), encoded by TIA2EST2_RS09475 and TIA2EST2_RS09460 and TIA2EST2_RS09525 and TIA2EST2_RS09470 and TIA2EST2_RS09490 and TIA2EST2_RS09465 and TIA2EST2_RS09505 and TIA2EST2_RS09480 and (TIA2EST2_RS09515 or TIA2EST2_RS09360) and (TIA2EST2_RS09355 or TIA2EST2_RS09485) and TIA2EST2_RS09495 and TIA2EST2_RS09500 and (TIA2EST2_RS09365 or TIA2EST2_RS09520) and (TIA2EST2_RS09510 or TIA2EST2_RS01375). MetaNetX MNXR83431.
- 2 H+ [cytosol] + Nitrate [cytosol] + Ubiquinol-8 [cytosol] -> H2O [cytosol] + 2 H+ [extracellular space] + Nitrite [cytosol] + Ubiquinone-8 [cytosol]. Nitrate reductase (Ubiquinol-8) (EC 1.7.99.4), encoded by 1114966.3.518_3.peg or 1114966.3.519_4.peg or 1114966.3.520_2.peg or 1114966.3.521_1.peg. MetaNetX MNXR55771.
- Glycerol 3-phosphate + Chinone <-> Dihydroxyacetone phosphate + Hydroquinone in the cytosol. sn-glycerol 3-phosphate:quinone oxidoreductase, encoded by WP_002516474.1.
- 4 H+ [cytosol] + Menaquinol 8 [cytosol] + 0.5 O2 [cytosol] -> H2O [cytosol] + 4 H+ [extracellular space] + Menaquinone 8 [cytosol]. Cytochrome oxidase, proton pump (Menaquinol) (EC 1.10.3.12), encoded by 1114966.3.730_5.peg or 1114966.3.731_6.peg or 1114966.3.732_8.peg or 1114966.3.744_7.peg.
- H+ + Menaquinone 8 + NADH -> Menaquinol 8 + NAD+ in the cytosol. NADH dehydrogenase (menaquinone-8 & 0 protons) (EC 1.6.5.3), encoded by WP_002524672.1 or WP_002516088.1 or WP_002522907.1 or WP_002516075.1 or TIA2EST2_RS00790 or WP_002516021.1. MetaNetX MNXR83428.
- 2 H+ [cytosol] + Menaquinol 8 [cytosol] + 0.5 O2 [cytosol] -> H2O [cytosol] + 2 H+ [extracellular space] + Menaquinone 8 [cytosol]. cytochrome oxidase bd (menaquinol-8: 2 protons) (EC 1.10.3.12), encoded by 1114966.3.188.peg or 1114966.3.189_17.peg. MetaNetX MNXR68616.
- Dimethyl sulfoxide + Menaquinol 8 -> Dimethyl sulfide + H2O + Menaquinone 8 in the cytosol. Dimethyl sulfoxide reductase (Menaquinol 8) (EC 1.8.5.3), encoded by TIA2EST2_RS02530 and TIA2EST2_RS02535 and TIA2EST2_RS02540. MetaNetX MNXR26703.
- Dimethyl sulfoxide [extracellular space] + Menaquinol 8 [cytosol] -> Dimethyl sulfide [extracellular space] + H2O [extracellular space] + Menaquinone 8 [cytosol]. Dimethyl sulfoxide reductase (Menaquinol), encoded by 1114966.3.526_18.peg or 1114966.3.527_16.peg or 1114966.3.528_13.peg.
- 2 H+ [cytosol] + Menaquinol 8 [cytosol] + Nitrate [cytosol] -> H2O [cytosol] + 2 H+ [extracellular space] + Menaquinone 8 [cytosol] + Nitrite [cytosol]. Nitrate reductase (Menaquinol-8) (EC 1.7.99.4), encoded by 1114966.3.518_3.peg or 1114966.3.519_4.peg or 1114966.3.520_2.peg or 1114966.3.521_1.peg. MetaNetX MNXR69545.
- H+ + Menaquinol 8 + Trimethylamine N-oxide -> H2O + Menaquinone 8 + trimethylamine in the cytosol. Trimethylamine N-oxide reductase (menaquinol 8) (EC 1.6.6.9), encoded by TIA2EST2_RS02530 and TIA2EST2_RS02535 and TIA2EST2_RS02540. MetaNetX MNXR26708.
- 2-Demethylmenaquinol 8 + Dimethyl sulfoxide -> 2-Demethylmenaquinone 8 + Dimethyl sulfide + H2O in the cytosol. Dimethyl sulfoxide reductase (Demethylmenaquinol 8) (EC 1.8.5.3), encoded by TIA2EST2_RS02530 and TIA2EST2_RS02535 and TIA2EST2_RS02540. MetaNetX MNXR26772.
- 2-Demethylmenaquinone 8 + H+ + NADH -> 2-Demethylmenaquinol 8 + NAD+ in the cytosol. NADH dehydrogenase (demethylmenaquinone-8 & 0 protons) (EC 1.6.5.3), encoded by TIA2EST2_RS00790 or WP_002516021.1 or WP_002524672.1 or WP_002516088.1 or WP_002522907.1 or WP_002516075.1. MetaNetX MNXR26765.
- 2-Demethylmenaquinol 8 [cytosol] + Dimethyl sulfoxide [extracellular space] -> 2-Demethylmenaquinone 8 [cytosol] + Dimethyl sulfide [extracellular space] + H2O [extracellular space]. Dimethyl sulfoxide reductase (2-demethylmenaquinone), encoded by 1114966.3.526_18.peg or 1114966.3.527_16.peg or 1114966.3.528_13.peg.
- 2-Demethylmenaquinol 8 + H+ + Trimethylamine N-oxide -> 2-Demethylmenaquinone 8 + H2O + trimethylamine in the cytosol. Trimethylamine N-oxide reductase (demethylmenaquinol 8) (EC 1.6.6.9), encoded by TIA2EST2_RS02540 and TIA2EST2_RS02535 and TIA2EST2_RS02530. MetaNetX MNXR26771.

Genes: TIA2EST2_RS06115, WP_002516827.1, TIA2EST2_RS06125, TIA2EST2_RS06155, TIA2EST2_RS06120, TIA2EST2_RS06135, TIA2EST2_RS06130, TIA2EST2_RS03495, TIA2EST2_RS03500, TIA2EST2_RS03560, 1114966.3.730_5.peg, 1114966.3.731_6.peg, 1114966.3.732_8.peg, 1114966.3.744_7.peg, 1114966.3.188.peg, 1114966.3.189_17.peg, TIA2EST2_RS02530, TIA2EST2_RS02535, TIA2EST2_RS02540, 1114966.3.526_18.peg, 1114966.3.527_16.peg, 1114966.3.528_13.peg, TIA2EST2_RS10475, TIA2EST2_RS08590, TIA2EST2_RS00895, WP_002524672.1, WP_002516088.1, WP_002522907.1, WP_002516075.1, TIA2EST2_RS00790, WP_002516021.1, TIA2EST2_RS09475, TIA2EST2_RS09460, TIA2EST2_RS09525, TIA2EST2_RS09470, TIA2EST2_RS09490, TIA2EST2_RS09465, TIA2EST2_RS09505, TIA2EST2_RS09480, TIA2EST2_RS09515, TIA2EST2_RS09360, TIA2EST2_RS09355, TIA2EST2_RS09485, TIA2EST2_RS09495, TIA2EST2_RS09500, TIA2EST2_RS09365, TIA2EST2_RS09520, TIA2EST2_RS09510, TIA2EST2_RS01375, 1114966.3.518_3.peg, 1114966.3.519_4.peg, 1114966.3.520_2.peg, 1114966.3.521_1.peg, WP_002516474.1